One subsystem of NT5011 (franciscozorrilla/melanie_screen_GEMs), a genome-scale metabolic model of an organism or community that the file does not name: 4 reactions and 8 genes.
The model file names no subsystems; reactions are grouped by the subsystem or pathway that their identifiers have in BiGG, VMH, KEGG or MetaCyc, so a group may be only a fragment of its pathway.

1. L-arginine transport via ABC system, EC 3.6.3.21
   ATP [cytosol] + H2O [cytosol] + L-Arginine [extracellular space] → ADP [cytosol] + L-Arginine [cytosol] + H+ [cytosol] + Phosphate [cytosol]
   Genes: NZ_LR027880_1_1456 or NZ_LR027880_1_3012

2. L-lysine transport via ABC system, EC 3.6.3.21
   ATP [cytosol] + H2O [cytosol] + L-Lysine [extracellular space] → ADP [cytosol] + H+ [cytosol] + L-Lysine [cytosol] + Phosphate [cytosol]
   Genes: NZ_LR027880_1_1456

3. Raffinose transport via ABC system (import)
   ATP [cytosol] + H2O [cytosol] + Raffinose [extracellular space] → ADP [cytosol] + H+ [cytosol] + Phosphate [cytosol] + Raffinose [cytosol]
   Genes: NZ_LR027880_1_1773 and NZ_LR027880_1_221

4. L-threonine transport via ABC system
   ATP [cytosol] + H2O [cytosol] + L-Threonine [extracellular space] → ADP [cytosol] + H+ [cytosol] + Phosphate [cytosol] + L-Threonine [cytosol]
   Genes: NZ_LR027880_1_3226 or (NZ_LR027880_1_3224 and NZ_LR027880_1_3225 and NZ_LR027880_1_3226 and NZ_LR027880_1_3227)

Genes: NZ_LR027880_1_1456, NZ_LR027880_1_3012, NZ_LR027880_1_1773, NZ_LR027880_1_221, NZ_LR027880_1_3226, NZ_LR027880_1_3224, NZ_LR027880_1_3225, NZ_LR027880_1_3227

Subsystem: ATP-driven transport